# Mycolic acid biosynthesis - Azospirillum brasilense Sp 7
KEGG pathway abf00074
Organism: Azospirillum brasilense Sp 7 (Prokaryotes > Bacteria > Alphaproteobacteria > Azospirillum)
Derived from the reference map by orthology, which does not show that the pathway is active here.
Class: Metabolism > Lipid metabolism

Mycolic acids are alpha-alkyl, beta-hydroxy long-chain fatty acids, which are essential components of the cell walls of mycobacteria and related bacteria such as Nocardia and Rhodococcus. The structures of mycolic acids are composed of a meromycolic chain and an alpha-branch. Functional groups and carbon chain lengths vary depending on the genus, species and strain levels of bacteria. Corynebacteria also synthesize mycolic acids, called corynomycolic acids, which are shorter and less modified than mycobacterial mycolic acids. In mycobacteria, the biosynthetic pathway starts with de novo synthesis and elongation of fatty acids by FAS I and FAS II, respectively. FAS II products undergo further elongation, desaturation and modification to produce meromycolic acids, while carboxylation of very-long-chain acyl-CoA further elongated by FAS I yields carboxyacyl-CoA (alpha-branch). Mycolic beta-ketoester formed by condensation of the activated meromycolic chain and the carboxylated acyl chain, upon reduction, leads to the mature mycolate, TMM (trehalose monomycolate). Mycolyltransferase (Ag85) then catalyzes the transfer of a mycolate from TMM to the cell wall arabinogalactan and to other TMMs to form mAGP and TDM (trehalose dimycolate), respectively.

Reactions:
- Malonyl-CoA + Acyl-carrier protein => Malonyl-[acyl-carrier protein]. Malonyl-CoA + Acyl-carrier protein <=> CoA + Malonyl-[acyl-carrier protein] (R01626, EC 2.3.1.39). Catalysed by [acyl-carrier-protein] S-malonyltransferase: AMK58_07385.
- Apo-[acyl-carrier protein] => Acyl-carrier protein. CoA + Apo-[acyl-carrier protein] <=> Adenosine 3',5'-bisphosphate + Acyl-carrier protein (R01625, EC 2.7.8.7). Catalysed by holo-[acyl-carrier protein] synthase: AMK58_17840.

Other genes on the map:
- AMK58_07395: acyl carrier protein [K02078]
- AMK58_11180: acyl carrier protein [K02078]
- AMK58_11185: acyl carrier protein [K02078]
- AMK58_18315: hypothetical protein [K02078]
- AMK58_25520: hypothetical protein [K02078]
